Alternate Carbon and Nitrogen source, Ectoine Metabolism in an organism or community that the file does not name
Subsystem of bigg_universe (cdanielmachado/carveme), a genome-scale metabolic model of an organism or community that the file does not name. It holds 4 reactions.
The model file names no subsystems; reactions are grouped by the subsystem or pathway that their identifiers have in BiGG, VMH, KEGG or MetaCyc, so a group may be only a fragment of its pathway.

1. Ectoine hydrolase
   L Ectoine + H2O ⇌ N alpha AcetylL 2 4 diaminobutyrate  (cytosol)

2. N acetyl diamonbutyric acid acylase
   N alpha AcetylL 2 4 diaminobutyrate + H2O ⇌ L-2,4-Diaminobutanoate + Acetate + H+  (cytosol)

3. DABA aminotransferase
   L-2,4-Diaminobutanoate + 2-Oxoglutarate + H+ ⇌ L-Aspartate 4-semialdehyde + L-Glutamate  (cytosol)

4. L aspartate semialdehyde dehydrogenase  NADP
   L-Aspartate 4-semialdehyde + H2O + NADP+ ⇌ L-Aspartate + 2 H+ + NADPH  (cytosol)